Pathway: Xylene degradation - Ligilactobacillus salivarius UCC118
KEGG pathway lsl00622
Organism: Ligilactobacillus salivarius UCC118 (Prokaryotes > Bacteria > Bacilli > Ligilactobacillus)
Genes are placed on KEGG's reference pathway by orthology. The organism may not use every step.
Class: Metabolism > Xenobiotics biodegradation and metabolism

Reactions
* 4-Methylbenzyl alcohol => p-Tolualdehyde. 4-Methylbenzyl alcohol + NAD+ <=> p-Tolualdehyde + NADH + H+ (R05282, EC 1.1.1.90). Catalysed by aryl-alcohol dehydrogenase: adhC (LSL_1748).
* 2-Methylbenzyl alcohol => 2-Methylbenzaldehyde. 2-Methylbenzyl alcohol + NAD+ <=> 2-Methylbenzaldehyde + NADH + H+ (R05348, EC 1.1.1.90). Catalysed by aryl-alcohol dehydrogenase: adhC.
* 3-Methylbenzyl alcohol => 3-Methylbenzaldehyde. 3-Methylbenzyl alcohol + NAD+ <=> 3-Methylbenzaldehyde + NADH + H+ (R05347, EC 1.1.1.90). Catalysed by aryl-alcohol dehydrogenase: adhC.
* 2-Hydroxy-5-methyl-cis,cis-muconate <=> 2-Oxo-5-methyl-cis-muconate (R05389, EC 5.3.2.6). Catalysed by 4-oxalocrotonate tautomerase: LSL_1005.
